Terpenoid backbone biosynthesis in Legionella lansingensis
Subsystem of 45067.5 (emmamglass/ProbioticsAndWomensHealth), a genome-scale metabolic model of Legionella lansingensis. It holds 10 reactions and 8 genes.
The model file names no subsystems; reactions are grouped by the subsystem or pathway that their identifiers have in BiGG, VMH, KEGG or MetaCyc, so a group may be only a fragment of its pathway.
The model names genes by KEGG entries, such as mvs:MVIS_1670. These are probably homologs, not this organism's own genes.

1. Hydroxymethylglutaryl-Coa Reductase (rxn37685_c), EC 1.1.1.88
   Mevalonic acid + 2 NAD + CoA <-> HMG-CoA + 2 NADH + 2 H+  (cytosol)
   Genes: llg:44548918_02234

2. (R)-Mevalonate:NADP+ oxidoreductase (CoA acylating) (rxn37871_c), EC 1.1.1.34
   2 NADP + CoA + Mevalonic acid <-> 2 NADPH + 2 H+ + HMG-CoA  (cytosol)
   Genes: mvs:MVIS_1670

3. Atp:(R)-5-Diphosphomevalonate Carboxy-Lyase (Adding Atp; Isopentenyl-Diphosphate-Forming) (rxn00829_c), EC 4.1.1.33
   5-diphosphomevalonate + ATP -> Isopentenyldiphosphate + ADP + Phosphate + CO2  (cytosol)
   Genes: llg:44548918_02243

4. (2E,6E)-Farnesyl-Diphosphate:Isopentenyl-Diphosphate Farnesyltranstransferase (Adding 5 Isopentenyl Units) (rxn09037_c), EC 2.5.1.90
   5 Isopentenyldiphosphate + Farnesyldiphosphate -> Farnesylfarnesylgeraniol + 5 PPi + 5 H+  (cytosol)
   Genes: llg:44548918_00501

5. Isopentenylpyrophosphate Isomerase (rxn19936_c), EC 5.3.3.2
   Isopentenyldiphosphate <-> DMAPP  (cytosol)
   Genes: llg:44548918_02235

6. (2E,6E)-farnesyl diphosphate synthetase (rxn38135_c), EC 2.5.1.1
   Isopentenyldiphosphate + DMAPP -> PPi + H+ + Geranyldiphosphate  (cytosol)
   Genes: llg:44548918_00520

7. (2E,6E)-farnesyl diphosphate synthase (rxn38104_c), EC 2.5.1.10
   Geranyldiphosphate + Isopentenyldiphosphate -> PPi + H+ + Farnesyldiphosphate  (cytosol)
   Genes: llg:44548918_00520

8. Di-Trans,Poly-Cis-Decaprenyl-Diphosphate:Isopentenyl-Diphosphate (rxn32376_c), EC 2.5.1.31
   trans,trans,cis-Geranylgeranyl diphosphate + 7 Isopentenyldiphosphate -> 7 PPi + 7 H+ + Bactoprenyl diphosphate  (cytosol)
   Genes: llg:44548918_00478

9. (E)-4-hydroxy-3-methylbut-2-en-1-yl diphosphate reductase (rxn26481_c), EC 1.17.1.2
   1-Hydroxy-2-methyl-2-butenyl 4-diphosphate + NADH + H+ -> H2O + NAD + DMAPP  (cytosol)
   Genes: sth:STH1670

10. (E)-4-hydroxy-3-methylbut-2-en-1-yl diphosphate reductase (rxn19956_c), EC 1.17.1.2
   NADPH + H+ + 1-Hydroxy-2-methyl-2-butenyl 4-diphosphate -> H2O + NADP + Isopentenyldiphosphate  (cytosol)
   Genes: sth:STH1670

Genes: llg:44548918_00501, llg:44548918_02234, llg:44548918_02235, llg:44548918_02243, sth:STH1670, mvs:MVIS_1670, llg:44548918_00520, llg:44548918_00478